A KEGG organism pathway
Organism: Rubrobacter radiotolerans (Prokaryotes > Bacteria > Actinomycetota > Rubrobacter) (part 7 of 7)
Projected from a reference pathway through KEGG orthologs, so not all of it need apply to this organism.

Further reactions:
L-Glutamate 5-semialdehyde <=> L-Glutamate. L-Glutamate 5-semialdehyde + NAD+ + H2O <=> L-Glutamate + NADH + H+ (R00245, EC 1.2.1.88). Catalysed by 1-pyrroline-5-carboxylate dehydrogenase: RradSPS_0321.
3'-Phosphoadenylyl sulfate <=> Adenylyl sulfate. 3'-Phosphoadenylyl sulfate + H2O <=> Adenylyl sulfate + Orthophosphate (R00508, EC 3.1.3.7). Catalysed by bifunctional oligoribonuclease and PAP phosphatase NrnA: RradSPS_1419.
Raffinose <=> Sucrose. Raffinose + H2O <=> D-Galactose + Sucrose (R01103, EC 3.2.1.22). Catalysed by alpha-galactosidase: RradSPS_1823.
Melibiose <=> D-Glucose. Melibiose + H2O <=> D-Galactose + D-Glucose (R01101, EC 3.2.1.22). Catalysed by alpha-galactosidase: RradSPS_1823.
D-Gal alpha 1->6D-Gal alpha 1->6D-Glucose <=> D-Galactose. D-Gal alpha 1->6D-Gal alpha 1->6D-Glucose + H2O <=> D-Galactose + Melibiose (R05549, EC 3.2.1.22). Catalysed by alpha-galactosidase: RradSPS_1823.
Raffinose <=> Stachyose. Stachyose + H2O <=> Raffinose + D-Galactose (R03634, EC 3.2.1.22). Catalysed by alpha-galactosidase: RradSPS_1823.
sn-Glycerol 3-phosphate <=> Glycerone phosphate. sn-Glycerol 3-phosphate + NAD+ <=> Glycerone phosphate + NADH + H+ (R00842, EC 1.1.1.94). Catalysed by glycerol-3-phosphate dehydrogenase (NAD(P)+): RradSPS_3033.
sn-Glycerol 3-phosphate <=> Glycerone phosphate. sn-Glycerol 3-phosphate + NADP+ <=> Glycerone phosphate + NADPH + H+ (R00844, EC 1.1.1.94). Catalysed by glycerol-3-phosphate dehydrogenase (NAD(P)+): RradSPS_3033.
sn-Glycerol 3-phosphate <=> Glycerol. ATP + Glycerol <=> ADP + sn-Glycerol 3-phosphate (R00847, EC 2.7.1.30). Catalysed by glycerol kinase: RradSPS_1023, RradSPS_2458.
sn-Glycerol 3-phosphate <=> Glycerone phosphate. sn-Glycerol 3-phosphate + FAD <=> Glycerone phosphate + FADH2 (R00848, EC 1.1.5.3). Catalysed by glycerol-3-phosphate dehydrogenase: RradSPS_2459, RradSPS_2477, RradSPS_3034.
sn-Glycerol 3-phosphate <=> 1-Acyl-sn-glycerol 3-phosphate. Acyl phosphate + sn-Glycerol 3-phosphate <=> 1-Acyl-sn-glycerol 3-phosphate + Orthophosphate (R12241, EC 2.3.1.275). Catalysed by acyl phosphate:glycerol-3-phosphate acyltransferase: RradSPS_1898.
1,2-Diacyl-sn-glycerol <=> Phosphatidate. ATP + 1,2-Diacyl-sn-glycerol <=> ADP + Phosphatidate (R02240, EC 2.7.1.107). Catalysed by diacylglycerol kinase (ATP): RradSPS_1515.
N-Acetyl-D-glucosamine 6-phosphate <=> D-Glucosamine 6-phosphate. N-Acetyl-D-glucosamine 6-phosphate + H2O <=> D-Glucosamine 6-phosphate + Acetate (R02059, EC 3.5.1.25). Catalysed by N-acetylglucosamine-6-phosphate deacetylase: RradSPS_2219.
cis-4-Hydroxy-D-proline <=> 1-Pyrroline-4-hydroxy-2-carboxylate. cis-4-Hydroxy-D-proline + Oxygen <=> 1-Pyrroline-4-hydroxy-2-carboxylate + Hydrogen peroxide (R04221, EC 1.4.3.3). Catalysed by D-amino-acid oxidase: RradSPS_2517.
Lactosylceramide <=> Globotriaosylceramide. H2O + Globotriaosylceramide <=> D-Galactose + Lactosylceramide (R05961, EC 3.2.1.22). Catalysed by alpha-galactosidase: RradSPS_1823.
CDP-diacylglycerol <=> Phosphatidylglycerophosphate. CDP-diacylglycerol + sn-Glycerol 3-phosphate <=> CMP + Phosphatidylglycerophosphate (R01801, EC 2.7.8.5). Catalysed by CDP-diacylglycerol---glycerol-3-phosphate 3-phosphatidyltransferase: RradSPS_1182.
Cardiolipin <=> Phosphatidylglycerol. 2 Phosphatidylglycerol <=> Cardiolipin + Glycerol (R07390, EC 2.7.8.-). Catalysed by cardiolipin synthase A/B: RradSPS_0778, RradSPS_0961.
D-Glucose 6-phosphate <=> D-Glucose. ATP + D-Glucose <=> ADP + D-Glucose 6-phosphate (R00299, EC 2.7.1.2). Catalysed by glucokinase: RradSPS_0182, RradSPS_0781, RradSPS_3047.
D-Glucose 6-phosphate <=> D-Fructose 6-phosphate (R00771, EC 5.3.1.9). Catalysed by glucose-6-phosphate isomerase: RradSPS_3022.
D-Glucose 6-phosphate <=> 1D-myo-Inositol 3-phosphate (R07324, EC 5.5.1.4). Catalysed by myo-inositol-1-phosphate synthase: RradSPS_2403.
D-Ornithine <=> 5-Amino-2-oxopentanoic acid. D-Ornithine + H2O + Oxygen <=> 5-Amino-2-oxopentanoic acid + Ammonia + Hydrogen peroxide (R02457, EC 1.4.3.3). Catalysed by D-amino-acid oxidase: RradSPS_2517.
Glutathione <=> Cys-Gly. Glutathione + H2O <=> Cys-Gly + L-Glutamate (R00494, EC 3.4.19.13). Catalysed by gamma-glutamyltranspeptidase / glutathione hydrolase: RradSPS_1245, RradSPS_2270, RradSPS_2483.
Cys-Gly <=> Glycine + L-Cysteine. Cys-Gly + H2O <=> L-Cysteine + Glycine (R00899, EC 3.4.13.-). Catalysed by dipeptidase D: RradSPS_2467.
Glutathione <=> (5-L-Glutamyl)-L-amino acid. Glutathione + L-Amino acid <=> Cys-Gly + (5-L-Glutamyl)-L-amino acid (R01262, EC 2.3.2.2). Catalysed by gamma-glutamyltranspeptidase / glutathione hydrolase: RradSPS_1245, RradSPS_2270, RradSPS_2483.
Glutathione <=> R-S-Glutathione. RX + Glutathione <=> Halide + R-S-Glutathione (R03522, EC 2.5.1.18). Catalysed by glutathione S-transferase: RradSPS_0080.
R-S-Glutathione <=> R-S-Cysteinylglycine. R-S-Glutathione + H2O <=> R-S-Cysteinylglycine + L-Glutamate (R03916, EC 2.3.2.2). Catalysed by gamma-glutamyltranspeptidase / glutathione hydrolase: RradSPS_1245, RradSPS_2270, RradSPS_2483.
R-S-Cysteinylglycine <=> S-Substituted L-cysteine. R-S-Cysteinylglycine + H2O <=> S-Substituted L-cysteine + Glycine (R04951, EC 3.4.13.-). Catalysed by dipeptidase D: RradSPS_2467.
Nitroalkane <=> Nitrite. Ethylnitronate + Oxygen + Reduced FMN <=> Acetaldehyde + Nitrite + FMN + H2O (R00025, EC 1.13.12.16). Catalysed by nitronate monooxygenase: RradSPS_0402.
Peptide <=> L-Proline. Peptide + H2O <=> L-Proline + Peptide (R00135, EC 3.4.11.5). Catalysed by proline iminopeptidase: RradSPS_2259.
L-Asparagine <=> L-Aspartate. L-Asparagine + H2O <=> L-Aspartate + Ammonia (R00485, EC 3.5.1.1). Catalysed by L-asparaginase: RradSPS_1851.
Formamide <=> Ammonia. Formamide + H2O <=> Formate + Ammonia (R00524, EC 3.5.1.49). Catalysed by formamidase: RradSPS_2565.
L-Asparagine <=> L-Aspartate. ATP + L-Aspartate + L-Glutamine + H2O <=> AMP + Diphosphate + L-Asparagine + L-Glutamate (R00578, EC 6.3.5.4). Catalysed by asparagine synthase (glutamine-hydrolysing): RradSPS_2071.
ITP <=> IMP. ITP + H2O <=> IMP + Diphosphate (R00720, EC 3.6.1.66). Catalysed by XTP/dITP diphosphohydrolase: RradSPS_0480.
ITP <=> IDP. ATP + IDP <=> ADP + ITP (R00722, EC 2.7.4.6). Catalysed by nucleoside-diphosphate kinase: RradSPS_1541.
Ethanol <=> Acetaldehyde. Ethanol + NAD+ <=> Acetaldehyde + NADH + H+ (R00754, EC 1.1.1.1). Catalysed by S-(hydroxymethyl)glutathione dehydrogenase / alcohol dehydrogenase: RradSPS_1982; alcohol dehydrogenase, propanol-preferring: RradSPS_2495, RradSPS_3060.
D-Sorbitol <=> D-Fructose. D-Sorbitol + NAD+ <=> D-Fructose + NADH + H+ (R00875, EC 1.1.1.14). Catalysed by L-iditol 2-dehydrogenase: RradSPS_1073, RradSPS_2466, RradSPS_3017, RradSPS_3027.
Dolichyl phosphate D-mannose <=> GDP-mannose + Dolichyl phosphate. GDP-mannose + Dolichyl phosphate <=> GDP + Dolichyl phosphate D-mannose (R01009, EC 2.4.1.83). Catalysed by dolichol-phosphate mannosyltransferase: RradSPS_0667.
D-Ribose <=> D-Ribose 5-phosphate. ATP + D-Ribose <=> ADP + D-Ribose 5-phosphate (R01051, EC 2.7.1.15). Catalysed by ribokinase: RradSPS_0845.
ADP-ribose <=> D-Ribose 5-phosphate. ADP-ribose + H2O <=> AMP + D-Ribose 5-phosphate (R01054, EC 3.6.1.13, 3.6.1.-). Catalysed by ADP-ribose diphosphatase: RradSPS_2415, RradSPS_2438.
O-Acetyl-L-homoserine <=> L-Homocysteine. O-Acetyl-L-homoserine + Hydrogen sulfide <=> L-Homocysteine + Acetate (R01287, EC 2.5.1.49). Catalysed by O-acetylhomoserine (thiol)-lyase: RradSPS_1047.
Cob(I)alamin <=> Cobamide coenzyme. ATP + Cob(I)alamin <=> Triphosphate + Cobamide coenzyme (R01492, EC 2.5.1.17). Catalysed by cob(I)alamin adenosyltransferase: RradSPS_2694; cob(I)alamin adenosyltransferase: RradSPS_0815.
Deoxycytidine <=> dCMP. dCMP + H2O <=> Deoxycytidine + Orthophosphate (R01664, EC 3.1.3.5). Catalysed by 5'-nucleotidase: RradSPS_2984; 5'/3'-nucleotidase: RradSPS_0501.
Butanoic acid <=> Butanoyl-CoA. ATP + Butanoic acid + CoA <=> AMP + Diphosphate + Butanoyl-CoA (R01176, EC 6.2.1.2). Catalysed by medium-chain acyl-CoA synthetase: RradSPS_0423.
Butanoic acid <=> Butanoyl-CoA. Butanoyl-CoA + Acetate <=> Butanoic acid + Acetyl-CoA (R01179, EC 2.8.3.8). Catalysed by acetate CoA/acetoacetate CoA-transferase alpha subunit: RradSPS_1714.
Pyridoxal <=> Pyridoxamine. Pyridoxamine + H2O + Oxygen <=> Pyridoxal + Ammonia + Hydrogen peroxide (R01710, EC 1.4.3.5). Catalysed by pyridoxamine 5'-phosphate oxidase: RradSPS_2066.
Pyridoxal <=> Pyridoxine. Pyridoxine + Oxygen <=> Pyridoxal + Hydrogen peroxide (R01711, EC 1.4.3.5). Catalysed by pyridoxamine 5'-phosphate oxidase: RradSPS_2066.
(R)-S-Lactoylglutathione <=> (R)-Lactate. (R)-S-Lactoylglutathione + H2O <=> Glutathione + (R)-Lactate (R01736, EC 3.1.2.6). Catalysed by hydroxyacylglutathione hydrolase: RradSPS_1119, RradSPS_1261, RradSPS_1334, RradSPS_3077.
O-Acetyl-L-homoserine <=> L-Homoserine. Acetyl-CoA + L-Homoserine <=> CoA + O-Acetyl-L-homoserine (R01776, EC 2.3.1.31). Catalysed by homoserine O-acetyltransferase/O-succinyltransferase: RradSPS_1046, RradSPS_2566.
O-Acetyl-L-homoserine <=> L-Homocysteine. O-Acetyl-L-homoserine + Thiosulfate + Thioredoxin + H+ <=> L-Homocysteine + Sulfite + Thioredoxin disulfide + Acetate (R02026). Catalysed by O-acetylhomoserine (thiol)-lyase: RradSPS_1047.
D-Mannitol 1-phosphate <=> D-Fructose 6-phosphate. D-Mannitol 1-phosphate + NAD+ <=> D-Fructose 6-phosphate + NADH + H+ (R00758, EC 1.1.1.17). Catalysed by mannitol-1-phosphate 5-dehydrogenase: RradSPS_0355.
(S)-Lactaldehyde <=> Methylglyoxal. (S)-Lactaldehyde + NAD+ <=> Methylglyoxal + NADH + H+ (R10715, EC 1.1.1.6). Catalysed by glycerol dehydrogenase: RradSPS_1733.
Nicotinamide-beta-riboside <=> Nicotinamide. Nicotinamide-beta-riboside + Orthophosphate <=> Nicotinamide + alpha-D-Ribose 1-phosphate (R02294, EC 2.4.2.1). Catalysed by purine-nucleoside phosphorylase: RradSPS_2243.
Nicotinamide-beta-riboside <=> Nicotinamide D-ribonucleotide. Nicotinamide D-ribonucleotide + H2O <=> Nicotinamide-beta-riboside + Orthophosphate (R02323, EC 3.1.3.5). Catalysed by 5'-nucleotidase: RradSPS_2984; 5'/3'-nucleotidase: RradSPS_0501.
Nicotinamide D-ribonucleotide <=> NAD+. NAD+ + H2O <=> AMP + Nicotinamide D-ribonucleotide (R00103, EC 3.6.1.22). Catalysed by NAD+ diphosphatase: RradSPS_2069.
Nicotinamide D-ribonucleotide <=> NAD+. ATP + Nicotinamide D-ribonucleotide <=> Diphosphate + NAD+ (R00137, EC 2.7.7.18). Catalysed by nicotinate-nucleotide adenylyltransferase: RradSPS_1529.
Deoxycytidine <=> Deoxyuridine. Deoxycytidine + H2O <=> Deoxyuridine + Ammonia (R02485, EC 3.5.4.5). Catalysed by cytidine deaminase: RradSPS_1514.
Deoxyuridine <=> dUMP. ATP + Deoxyuridine <=> ADP + dUMP (R02099, EC 2.7.1.21). Catalysed by thymidine kinase: RradSPS_2250.
Deoxyuridine <=> dUMP. dUMP + H2O <=> Deoxyuridine + Orthophosphate (R02102, EC 3.1.3.5). Catalysed by 5'-nucleotidase: RradSPS_2984; 5'/3'-nucleotidase: RradSPS_0501.
Deoxyuridine <=> Uracil. Deoxyuridine + Orthophosphate <=> Uracil + 2-Deoxy-D-ribose 1-phosphate (R02484, EC 2.4.2.4, 2.4.2.1). Catalysed by thymidine phosphorylase: RradSPS_2242; purine-nucleoside phosphorylase: RradSPS_2243.
(R)-S-Lactoylglutathione <=> Methylglyoxal. (R)-S-Lactoylglutathione <=> Glutathione + Methylglyoxal (R02530, EC 4.4.1.5). Catalysed by lactoylglutathione lyase: RradSPS_0879, RradSPS_1999.
Mannitol <=> D-Mannitol 1-phosphate. Protein N(pi)-phospho-L-histidine + Mannitol <=> Protein histidine + D-Mannitol 1-phosphate (R02704, EC 2.7.1.197). Catalysed by mannitol PTS system EIIA component: RradSPS_0354; mannitol PTS system EIICBA or EIICB component: RradSPS_0352.
beta-D-Fructose 6-phosphate <=> alpha-D-Glucose 6-phosphate. alpha-D-Glucose 6-phosphate <=> beta-D-Fructose 6-phosphate (R02740, EC 5.3.1.9). Catalysed by glucose-6-phosphate isomerase: RradSPS_3022.
2-Deoxy-D-ribose 1-phosphate <=> 2-Deoxy-D-ribose 5-phosphate (R02749, EC 5.4.2.7). Catalysed by phosphopentomutase: RradSPS_2240.
2-Deoxy-D-ribose 5-phosphate <=> D-Glyceraldehyde 3-phosphate. 2-Deoxy-D-ribose 5-phosphate <=> D-Glyceraldehyde 3-phosphate + Acetaldehyde (R01066, EC 4.1.2.4). Catalysed by deoxyribose-phosphate aldolase: RradSPS_1512.
2-Deoxy-D-ribose 5-phosphate <=> Deoxyribose. 2-Deoxy-D-ribose 5-phosphate + ADP <=> Deoxyribose + ATP (R02750, EC 2.7.1.15). Catalysed by ribokinase: RradSPS_0845.
3-Oxoacyl-[acyl-carrier protein] <=> (3R)-3-Hydroxyacyl-[acyl-carrier protein]. (3R)-3-Hydroxyacyl-[acyl-carrier protein] + NADP+ <=> 3-Oxoacyl-[acyl-carrier protein] + NADPH + H+ (R02767, EC 1.1.1.100). Catalysed by 3-oxoacyl-[acyl-carrier protein] reductase: RradSPS_0599, RradSPS_0625, RradSPS_1154, RradSPS_1387, RradSPS_2980.
(3R)-3-Hydroxyacyl-[acyl-carrier protein] <=> trans-2,3-Dehydroacyl-[acyl-carrier protein]. (3R)-3-Hydroxyacyl-[acyl-carrier protein] <=> trans-2,3-Dehydroacyl-[acyl-carrier protein] + H2O (R10208, EC 4.2.1.59). Catalysed by 3-hydroxyacyl-[acyl-carrier-protein] dehydratase: RradSPS_1386.
UDP-N-acetylmuramoyl-L-alanine <=> UDP-N-acetylmuramoyl-L-alanyl-D-glutamate. ATP + UDP-N-acetylmuramoyl-L-alanine + D-Glutamate <=> ADP + Orthophosphate + UDP-N-acetylmuramoyl-L-alanyl-D-glutamate (R02783, EC 6.3.2.9). Catalysed by UDP-N-acetylmuramoylalanine--D-glutamate ligase: RradSPS_1502.
UDP-N-acetylmuramoyl-L-alanyl-gamma-D-glutamyl-L-lysine <=> UDPMurNAc(oyl-L-Ala-D-gamma-Glu-L-Lys-D-Ala-D-Ala). ATP + UDP-N-acetylmuramoyl-L-alanyl-gamma-D-glutamyl-L-lysine + D-Alanyl-D-alanine <=> ADP + Orthophosphate + UDPMurNAc(oyl-L-Ala-D-gamma-Glu-L-Lys-D-Ala-D-Ala) (R04573, EC 6.3.2.10). Catalysed by UDP-N-acetylmuramoyl-tripeptide--D-alanyl-D-alanine ligase: RradSPS_1504.
UDPMurNAc(oyl-L-Ala-D-gamma-Glu-L-Lys-D-Ala-D-Ala) <=> MurAc(oyl-L-Ala-D-gamma-Glu-L-Lys-D-Ala-D-Ala)-diphospho-undecaprenol. UDPMurNAc(oyl-L-Ala-D-gamma-Glu-L-Lys-D-Ala-D-Ala) + di-trans,poly-cis-Undecaprenyl phosphate <=> UMP + MurAc(oyl-L-Ala-D-gamma-Glu-L-Lys-D-Ala-D-Ala)-diphospho-undecaprenol (R05629, EC 2.7.8.13). Catalysed by phospho-N-acetylmuramoyl-pentapeptide-transferase: RradSPS_1503.
MurAc(oyl-L-Ala-D-gamma-Glu-L-Lys-D-Ala-D-Ala)-diphospho-undecaprenol <=> Undecaprenyl-diphospho-N-acetylmuramoyl-(N-acetylglucosamine)-L-alanyl-gamma-D-glutamyl-L-lysyl-D-alanyl-D-alanine. MurAc(oyl-L-Ala-D-gamma-Glu-L-Lys-D-Ala-D-Ala)-diphospho-undecaprenol + UDP-N-acetyl-alpha-D-glucosamine <=> Undecaprenyl-diphospho-N-acetylmuramoyl-(N-acetylglucosamine)-L-alanyl-gamma-D-glutamyl-L-lysyl-D-alanyl-D-alanine + UDP (R05662, EC 2.4.1.227). Catalysed by UDP-N-acetylglucosamine--N-acetylmuramyl-(pentapeptide) pyrophosphoryl-undecaprenol N-acetylglucosamine transferase: RradSPS_1500.
Undecaprenyl-diphospho-N-acetylmuramoyl-(N-acetylglucosamine)-L-alanyl-gamma-D-glutamyl-L-lysyl-D-alanyl-D-alanine <=> Undecaprenyl-diphospho-N-acetylmuramoyl-(N-acetylglucosamine)-L-alanyl-D-isoglutaminyl-L-lysyl-D-alanyl-D-alanine. ATP + Undecaprenyl-diphospho-N-acetylmuramoyl-(N-acetylglucosamine)-L-alanyl-gamma-D-glutamyl-L-lysyl-D-alanyl-D-alanine + Ammonia <=> ADP + Orthophosphate + Undecaprenyl-diphospho-N-acetylmuramoyl-(N-acetylglucosamine)-L-alanyl-D-isoglutaminyl-L-lysyl-D-alanyl-D-alanine (R05030, EC 6.3.5.13). Catalysed by lipid II isoglutaminyl synthase (glutamine-hydrolysing): RradSPS_0251; lipid II isoglutaminyl synthase (glutamine-hydrolysing): RradSPS_1533.
XTP <=> Xanthosine 5'-phosphate. XTP + H2O <=> Xanthosine 5'-phosphate + Diphosphate (R02720, EC 3.6.1.66). Catalysed by XTP/dITP diphosphohydrolase: RradSPS_0480.
Pantetheine <=> Pantetheine 4'-phosphate. ATP + Pantetheine <=> ADP + Pantetheine 4'-phosphate (R02971, EC 2.7.1.33). Catalysed by type I pantothenate kinase: RradSPS_0323.
Reduced coenzyme F420 <=> Coenzyme F420. Coenzyme F420 + Hydrogen <=> Reduced coenzyme F420 (R03025, EC 1.12.98.1). Catalysed by coenzyme F420 hydrogenase subunit beta: RradSPS_0875.
UDP-N-acetylmuramoyl-L-alanine <=> UDP-N-acetylmuramate. ATP + UDP-N-acetylmuramate + L-Alanine <=> ADP + Orthophosphate + UDP-N-acetylmuramoyl-L-alanine (R03193, EC 6.3.2.8). Catalysed by UDP-N-acetylmuramate--alanine ligase: RradSPS_1499.
2-Carboxy-2,5-dihydro-5-oxofuran-2-acetate <=> 3-Carboxy-cis,cis-muconate (R03307, EC 5.5.1.2). Catalysed by 3-carboxy-cis,cis-muconate cycloisomerase: RradSPS_1063.
3-Carboxy-cis,cis-muconate <=> 3,4-Dihydroxybenzoate. 3,4-Dihydroxybenzoate + Oxygen <=> 3-Carboxy-cis,cis-muconate (R01631, EC 1.13.11.3). Catalysed by protocatechuate 3,4-dioxygenase, alpha subunit: RradSPS_1062; protocatechuate 3,4-dioxygenase, beta subunit: RradSPS_1061.
2-Carboxy-2,5-dihydro-5-oxofuran-2-acetate <=> 2-Oxo-2,3-dihydrofuran-5-acetate. 2-Carboxy-2,5-dihydro-5-oxofuran-2-acetate <=> 2-Oxo-2,3-dihydrofuran-5-acetate + CO2 (R03470, EC 4.1.1.44). Catalysed by 4-carboxymuconolactone decarboxylase: RradSPS_1064.
3'-AMP <=> Adenosine. 3'-AMP + H2O <=> Adenosine + Orthophosphate (R01562, EC 3.1.3.6). Catalysed by 5'/3'-nucleotidase: RradSPS_0501.
3'-UMP <=> Uridine. 3'-UMP + H2O <=> Uridine + Orthophosphate (R01877, EC 3.1.3.6). Catalysed by 5'/3'-nucleotidase: RradSPS_0501.
Carbamate <=> Carbamoyl phosphate. ATP + Carbamate <=> ADP + Carbamoyl phosphate (R01395, EC 6.3.5.5). Catalysed by carbamoyl-phosphate synthase large subunit: RradSPS_1484; carbamoyl-phosphate synthase small subunit: RradSPS_1485.
D-Allose 6-phosphate <=> D-Allulose 6-phosphate (R09030, EC 5.3.1.6). Catalysed by ribose 5-phosphate isomerase B: RradSPS_3031.
Hydrogen selenide <=> Selenophosphoric acid. ATP + Hydrogen selenide + H2O <=> AMP + Selenophosphoric acid + Orthophosphate (R03595, EC 2.7.9.3). Catalysed by selenide, water dikinase: RradSPS_1016.
Selenophosphoric acid <=> L-Selenocysteinyl-tRNA(Sec). L-Seryl-tRNA(Sec) + Selenophosphoric acid <=> L-Selenocysteinyl-tRNA(Sec) + Orthophosphate (R08219, EC 2.9.1.1). Catalysed by L-seryl-tRNA(Ser) seleniumtransferase: RradSPS_1761.
Aminoacetone <=> Methylglyoxal. Aminoacetone + H2O + Oxygen <=> Methylglyoxal + Ammonia + Hydrogen peroxide (R02529, EC 1.4.3.21). Catalysed by primary-amine oxidase: RradSPS_0331, RradSPS_3071.
Phylloquinone <=> Phylloquinol. Phylloquinone + NADH + H+ <=> Phylloquinol + NAD+ (R03816, EC 1.6.5.2). Catalysed by NAD(P)H dehydrogenase (quinone): RradSPS_2011.
Glutaminyl-tRNA <=> L-Glutamyl-tRNA(Gln). Glutaminyl-tRNA + L-Glutamate + Orthophosphate + ADP <=> L-Glutamyl-tRNA(Gln) + L-Glutamine + ATP + H2O (R03905, EC 6.3.5.7). Catalysed by aspartyl-tRNA(Asn)/glutamyl-tRNA(Gln) amidotransferase subunit A: RradSPS_0718; aspartyl-tRNA(Asn)/glutamyl-tRNA(Gln) amidotransferase subunit B: RradSPS_0719; aspartyl-tRNA(Asn)/glutamyl-tRNA(Gln) amidotransferase subunit C: RradSPS_0717.
3'-CMP <=> Cytidine. 3'-CMP + H2O <=> Cytidine + Orthophosphate (R02370, EC 3.1.3.6). Catalysed by 5'/3'-nucleotidase: RradSPS_0501.
2-Hydroxyglutarate <=> 2-Hydroxyglutaryl-CoA. Acetyl-CoA + 2-Hydroxyglutarate <=> Acetate + 2-Hydroxyglutaryl-CoA (R04000, EC 2.8.3.12). Catalysed by glutaconate CoA-transferase, subunit A: RradSPS_1067; glutaconate CoA-transferase, subunit B: RradSPS_1068.
3-Hydroxyisovaleryl-CoA <=> 3-Methylcrotonyl-CoA. 3-Hydroxyisovaleryl-CoA <=> 3-Methylcrotonyl-CoA + H2O (R04137, EC 4.2.1.17). Catalysed by enoyl-CoA hydratase: RradSPS_2106.
alpha-D-Galactosyl-(1->4)-beta-D-galactosyl-(1->4)-beta-D-glucosyl-(1<->1)-ceramide <=> Lactosylceramide. alpha-D-Galactosyl-(1->4)-beta-D-galactosyl-(1->4)-beta-D-glucosyl-(1<->1)-ceramide + H2O <=> D-Galactose + Lactosylceramide (R03618, EC 3.2.1.22). Catalysed by alpha-galactosidase: RradSPS_1823.
(2S,3S)-3-Hydroxy-2-methylbutanoyl-CoA <=> 2-Methylbut-2-enoyl-CoA. (2S,3S)-3-Hydroxy-2-methylbutanoyl-CoA <=> 2-Methylbut-2-enoyl-CoA + H2O (R04204, EC 4.2.1.17). Catalysed by enoyl-CoA hydratase: RradSPS_2106.
2-Methylbut-2-enoyl-CoA <=> (S)-2-Methylbutanoyl-CoA. (S)-2-Methylbutanoyl-CoA + Acceptor <=> 2-Methylbut-2-enoyl-CoA + Reduced acceptor (R03172, EC 1.3.8.5, 1.3.8.7). Catalysed by acyl-CoA dehydrogenase: RradSPS_0557, RradSPS_2104; short-chain 2-methylacyl-CoA dehydrogenase: RradSPS_1634.
4-Hydroxyphenylethanol <=> 4-Hydroxyphenylacetaldehyde. 4-Hydroxyphenylethanol + NAD+ <=> 4-Hydroxyphenylacetaldehyde + NADH + H+ (R04304, EC 1.1.1.90). Catalysed by aryl-alcohol dehydrogenase: RradSPS_2979.
Phenylpropanoate <=> cis-3-(Carboxy-ethyl)-3,5-cyclo-hexadiene-1,2-diol. Phenylpropanoate + Oxygen + NADH + H+ <=> cis-3-(Carboxy-ethyl)-3,5-cyclo-hexadiene-1,2-diol + NAD+ (R06782, EC 1.14.12.19). Catalysed by 3-phenylpropionate/trans-cinnamate dioxygenase ferredoxin component: RradSPS_2725.
Selenohomocysteine <=> L-Selenomethionine. Selenohomocysteine + 5-Methyltetrahydropteroyltri-L-glutamate <=> L-Selenomethionine + Tetrahydropteroyltri-L-glutamate (R09365, EC 2.1.1.13). Catalysed by 5-methyltetrahydrofolate--homocysteine methyltransferase: RradSPS_0729; methionine synthase / methylenetetrahydrofolate reductase (NADH): RradSPS_0730.
L-Selenomethionine <=> Selenomethionyl-tRNA(Met). ATP + L-Selenomethionine + tRNA(Met) <=> AMP + Diphosphate + Selenomethionyl-tRNA(Met) (R04773, EC 6.1.1.10). Catalysed by methionyl-tRNA synthetase: RradSPS_0379.
Guanosine 3'-phosphate <=> Guanosine. Guanosine 3'-phosphate + H2O <=> Guanosine + Orthophosphate (R02148, EC 3.1.3.6). Catalysed by 5'/3'-nucleotidase: RradSPS_0501.
trans-3-Chloroallyl aldehyde <=> trans-3-Chloro-2-propene-1-ol. trans-3-Chloro-2-propene-1-ol + NAD+ <=> trans-3-Chloroallyl aldehyde + NADH + H+ (R05233, EC 1.1.1.1). Catalysed by S-(hydroxymethyl)glutathione dehydrogenase / alcohol dehydrogenase: RradSPS_1982; alcohol dehydrogenase, propanol-preferring: RradSPS_2495, RradSPS_3060.
trans-3-Chloro-2-propene-1-ol <=> trans-1,3-Dichloropropene. trans-1,3-Dichloropropene + H2O <=> trans-3-Chloro-2-propene-1-ol + Hydrochloric acid (R05367, EC 3.8.1.5). Catalysed by haloalkane dehalogenase: RradSPS_1846.
cis-3-Chloroallyl aldehyde <=> cis-3-Chloro-2-propene-1-ol. cis-3-Chloro-2-propene-1-ol + NAD+ <=> cis-3-Chloroallyl aldehyde + NADH + H+ (R05234, EC 1.1.1.1). Catalysed by S-(hydroxymethyl)glutathione dehydrogenase / alcohol dehydrogenase: RradSPS_1982; alcohol dehydrogenase, propanol-preferring: RradSPS_2495, RradSPS_3060.
cis-3-Chloro-2-propene-1-ol <=> cis-1,3-Dichloropropene. cis-1,3-Dichloropropene + H2O <=> cis-3-Chloro-2-propene-1-ol + Hydrochloric acid (R05368, EC 3.8.1.5). Catalysed by haloalkane dehalogenase: RradSPS_1846.
2-Chloroethanol <=> 1,2-Dichloroethane. 1,2-Dichloroethane + H2O <=> 2-Chloroethanol + Hydrochloric acid (R05284, EC 3.8.1.5). Catalysed by haloalkane dehalogenase: RradSPS_1846.
Chloroacetic acid <=> Glycolate. Chloroacetic acid + H2O <=> Glycolate + Hydrochloric acid (R05287, EC 3.8.1.2). Catalysed by 2-haloacid dehalogenase: RradSPS_1615, RradSPS_2511.
4-Chlorocatechol <=> 5-Chloro-2-hydroxymuconic semialdehyde. 4-Chlorocatechol + Oxygen <=> 5-Chloro-2-hydroxymuconic semialdehyde (R05406, EC 1.13.11.2). Catalysed by catechol 2,3-dioxygenase: RradSPS_0598.
Cobalt-precorrin 3 <=> Cobalt-precorrin 4. Cobalt-precorrin 3 + S-Adenosyl-L-methionine <=> Cobalt-precorrin 4 + S-Adenosyl-L-homocysteine (R05809, EC 2.1.1.131). Catalysed by cobalt-precorrin 5A hydrolase / cobalt-factor III methyltransferase / precorrin-3B C17-methyltransferase: RradSPS_0821.
D-Sorbitol <=> Sorbitol 6-phosphate. Protein N(pi)-phospho-L-histidine + D-Sorbitol <=> Protein histidine + Sorbitol 6-phosphate (R05820, EC 2.7.1.198). Catalysed by glucitol/sorbitol PTS system EIIA component: RradSPS_1644; glucitol/sorbitol PTS system EIIB component: RradSPS_1643; glucitol/sorbitol PTS system EIIC component: RradSPS_1642.
L-Allothreonine <=> Glycine. L-Allothreonine <=> Glycine + Acetaldehyde (R06171, EC 4.1.2.48). Catalysed by threonine aldolase: RradSPS_0670.
4-Fluorocatechol <=> 3-Fluoro-cis,cis-muconate. 4-Fluorocatechol + Oxygen <=> 3-Fluoro-cis,cis-muconate (R08115, EC 1.13.11.1). Catalysed by catechol 1,2-dioxygenase: RradSPS_1709.
Linamarin <=> Acetone cyanohydrin. Linamarin + H2O <=> Acetone cyanohydrin + beta-D-Glucose (R10040, EC 3.2.1.21). Catalysed by beta-glucosidase: RradSPS_1822.
Propan-2-ol <=> Acetone. Propan-2-ol + NAD+ <=> Acetone + NADH + H+ (R10703, EC 1.1.1.-). Catalysed by NAD+-dependent secondary alcohol dehydrogenase Adh1: RradSPS_1736.
Propane-1,2-diol <=> Hydroxyacetone. Propane-1,2-diol + NAD+ <=> Hydroxyacetone + NADH + H+ (R10717, EC 1.1.1.6). Catalysed by glycerol dehydrogenase: RradSPS_1733.
(S)-2-Aminobutanoate <=> 2-Oxobutanoate. (S)-2-Aminobutanoate + 2-Oxoglutarate <=> 2-Oxobutanoate + L-Glutamate (R10991, EC 2.6.1.42). Catalysed by branched-chain amino acid aminotransferase: RradSPS_0217.
Oxamate <=> Oxalate. Oxamate + H2O <=> Oxalate + Ammonia (R11617, EC 3.5.1.126). Catalysed by oxamate amidohydrolase: RradSPS_3054.
Acyl-[acyl-carrier protein] <=> Acyl phosphate. Acyl-[acyl-carrier protein] + Orthophosphate <=> Acyl phosphate + Acyl-carrier protein (R12240, EC 2.3.1.274). Catalysed by phosphate acyltransferase: RradSPS_1383.
Daidzin <=> Daidzein. Daidzin + H2O <=> Daidzein + beta-D-Glucose (R13051, EC 3.2.1.21). Catalysed by beta-glucosidase: RradSPS_1822.
Acyl-[acyl-carrier protein] + Malonyl-[acyl-carrier protein] <=> 3-Oxoacyl-[acyl-carrier protein] + CO2 + Acyl-carrier protein (R02768, EC 2.3.1.179). Catalysed by 3-oxoacyl-[acyl-carrier-protein] synthase II: RradSPS_1040, RradSPS_1389.
1,3,4,6-Tetrachloro-1,4-cyclohexadiene + H2O <=> 2,4,5-Trichloro-2,5-cyclohexadiene-1-ol + Hydrochloric acid (R05369, EC 3.8.1.5). Catalysed by haloalkane dehalogenase: RradSPS_1846.
2,4,5-Trichloro-2,5-cyclohexadiene-1-ol + H2O <=> 2,5-Dichloro-2,5-cyclohexadiene-1,4-diol + Hydrochloric acid (R05370, EC 3.8.1.5). Catalysed by haloalkane dehalogenase: RradSPS_1846.

Other genes on the map:
RradSPS_1585: ATP synthase F0, A subunit [K02108]
RradSPS_1583: ATP synthase F0, B subunit [K02109]
RradSPS_1584: ATP synthase F0, C subunit [K02110]
RradSPS_1581: atpA: ATP synthase F1, alpha subunit [K02111; EC 7.1.2.2, 7.2.2.1]
RradSPS_1579: atpD: ATP synthase F1, beta subunit [K02112; EC 7.1.2.2, 7.2.2.1]
RradSPS_1582: ATP synthase F1, delta subunit [K02113]
RradSPS_1578: ATP synthase F1, epsilon subunit [K02114]
RradSPS_1580: ATP synthase F1, gamma subunit [K02115]
RradSPS_2937: Archaeal/vacuolar-type H+-ATPase subunit A [K02117; EC 7.1.2.2, 7.2.2.1]
RradSPS_2936: Archaeal/vacuolar-type H+-ATPase subunit B [K02118]
RradSPS_2939: Archaeal/vacuolar-type H+-ATPase subunit C [K02119]
RradSPS_2944: V-type ATPase, D subunit [K02120]
RradSPS_2940: Archaeal/vacuolar-type H+-ATPase subunit E [K02121]
RradSPS_2942: Archaeal/vacuolar-type H+-ATPase subunit I [K02123]
RradSPS_2941: ATP synthase subunit C [K02124]
RradSPS_2368: Ferredoxin [K02639]
RradSPS_1505: Cell division protein FtsI/penicillin-binding protein 2 [K03587; EC 3.4.16.4]
RradSPS_1085: NADH dehydrogenase FAD-containing subunit [K03885; EC 1.6.5.9]
RradSPS_1103: NADH dehydrogenase FAD-containing subunit [K03885; EC 1.6.5.9]
RradSPS_1181: NADH dehydrogenase FAD-containing subunit [K03885; EC 1.6.5.9]
RradSPS_0288: Cytochrome b(N-terminal)/b6/petB [K03887; EC 7.1.1.8]
RradSPS_0289: Cytochrome b(C-terminal)/b6/petD [K03888; EC 7.1.1.8]
RradSPS_0024: Cell division protein FtsI/penicillin-binding protein 2 [K05364]
RradSPS_0504: penicillin-binding protein, 1A family [K05366; EC 2.4.99.28, 3.4.16.4]
RradSPS_1098: Membrane carboxypeptidase (penicillin-binding protein) [K05366; EC 2.4.99.28, 3.4.16.4]
RradSPS_1286: Membrane carboxypeptidase (penicillin-binding protein) [K05366; EC 2.4.99.28, 3.4.16.4]
RradSPS_1131: penicillin-binding protein 2 [K05515; EC 3.4.16.4]
RradSPS_0516: D-alanyl-D-alanine carboxypeptidase [K07258; EC 3.4.16.4]
RradSPS_0266: D-alanyl-D-alanine carboxypeptidase [K07260; EC 3.4.17.14]
RradSPS_1688: Hypothetical Protein [K13687; EC 2.4.2.-]
RradSPS_2789: Nucleoside-diphosphate-sugar epimerase [K28561; EC 1.-.-.-]

Name of this pathway: Metabolic pathways - Rubrobacter radiotolerans
KEGG pathway rrd01100

Modules complete in this genome:
Lysine biosynthesis, DAP aminotransferase pathway, aspartate => lysine (M00527)
Tryptophan biosynthesis, chorismate => tryptophan (M00023)
Histidine biosynthesis, PRPP => histidine (M00026)
Ornithine biosynthesis, glutamate => ornithine (M00028)
De novo purine biosynthesis, PRPP + glutamine => IMP (M00048)
Adenine ribonucleotide biosynthesis, IMP => ADP,ATP (M00049)
Guanine ribonucleotide biosynthesis, IMP => GDP,GTP (M00050)
Pyrimidine ribonucleotide biosynthesis, UMP => UDP/UTP,CDP/CTP (M00052)
beta-Oxidation, acyl-CoA synthesis (M00086)
C1-unit interconversion, prokaryotes (M00140)
Citrate cycle, first carbon oxidation, oxaloacetate => 2-oxoglutarate (M00010)
Glyoxylate cycle (M00012)
Glycolysis, core module involving three-carbon compounds (M00002)
Gluconeogenesis, oxaloacetate => fructose-6P (M00003)
Pentose phosphate pathway (Pentose phosphate cycle) (M00004)
PRPP biosynthesis, ribose-5P => PRPP (M00005)
Pentose phosphate pathway, oxidative phase, glucose-6P => ribulose-5P (M00006)
Glycolysis (Embden-Meyerhof pathway), glucose => pyruvate (M00001)
NAD biosynthesis, aspartate => quinolinate => NAD (M00115)
Menaquinone biosynthesis, chorismate (+ polyprenyl-PP) => menaquinol (M00116)
Pentose phosphate pathway, non-oxidative phase, fructose-6P => ribose-5P (M00007)
Lysine biosynthesis, succinyl-DAP pathway, aspartate => lysine (M00016)
Threonine biosynthesis, aspartate => homoserine => threonine (M00018)
Coenzyme A biosynthesis, pantothenate => CoA (M00120)
Lycopene biosynthesis, geranylgeranyl-PP => lycopene (M00097)
Betaine biosynthesis, choline => betaine (M00555)
Glycine cleavage system (M00621)
UDP-Gal biosynthesis, Gal => UDP-Gal (M00554)
F-type ATPase, prokaryotes and chloroplasts (M00157)
Leucine biosynthesis, 2-oxoisovalerate => 2-oxoisocaproate (M00432)
Fatty acid biosynthesis, initiation (M00082)
Pyruvate oxidation, pyruvate => acetyl-CoA (M00307)
beta-Oxidation (M00087)
Phosphatidylethanolamine (PE) biosynthesis, PA => PS => PE (M00093)
Arginine biosynthesis, ornithine => arginine (M00844)
dTDP-L-Rha biosynthesis, Glc-1P => dTDP-L-Rha (M00793)
Lipoic acid biosynthesis, plants and bacteria, octanoyl-ACP => dihydrolipoyl-E2/H (M00881)
Molybdenum cofactor biosynthesis, GTP => molybdenum cofactor (M00880)
Proline degradation, proline => glutamate (M00970)
UDP-GlcNAc biosynthesis, prokaryotes, Fru-6P => UDP-GlcNAc (M00909)
Adenine ribonucleotide degradation, AMP => Urate (M00958)
Pyridoxal phosphate biosynthesis, R5P + glyceraldehyde-3P + glutamine => pyridoxal-P (M00916)
Thiamine salvage pathway, HMP/HET => TMP (M00899)
UDP-MurNAc biosynthesis, Fru-6P => UDP-MurNAc (M00995)
GDP-Man biosynthesis, Fru-6P => GDP-Man (M01000)
